1196190.3 (emmamglass/PATHGENN): Terpenoid backbone biosynthesis
Organism: Listeria monocytogenes serotype 1/2a str. 10-1047
15 reactions and 20 genes.
The model file names no subsystems; reactions are grouped by the subsystem or pathway that their identifiers have in BiGG, VMH, KEGG or MetaCyc, so a group may be only a fragment of its pathway.
Identifiers like azz:DEW08_08080 are KEGG genes, often of other species, which seem to stand in for this genome's matching genes.

reaction | equation | compartment | EC | gene rule | PMID
(E)-4-hydroxy-3-methylbut-2-en-1-yl-diphosphate:oxidized ferredoxin | 2-C-methyl-D-erythritol2-4-cyclodiphosphate + 2 Reducedferredoxin + 2 H+ <-> 2 Oxidizedferredoxin + H2O + 1-Hydroxy-2-methyl-2-butenyl 4-diphosphate | cytosol | 1.17.7.1 | azz:DEW08_08080 or lmo:lmo1441 | -
(E)-4-hydroxy-3-methylbut-2-en-1-yl diphosphate reductase | 1-Hydroxy-2-methyl-2-butenyl 4-diphosphate + NADH + H+ -> DMAPP + H2O + NAD | cytosol | 1.17.1.2 | lmn:LM5578_1593 or sth:STH1670 or piv:NCTC13079_00754 | -
Isopentenylpyrophosphate Isomerase | Isopentenyldiphosphate <-> DMAPP | cytosol | 5.3.3.2 | lmn:LM5578_1524 or ment:CS528_02650 | -
(2E,6E)-farnesyl diphosphate synthetase | Isopentenyldiphosphate + DMAPP -> PPi + H+ + Geranyldiphosphate | cytosol | 2.5.1.1 | lmo:lmo1363 | -
(2E,6E)-farnesyl diphosphate synthase | Geranyldiphosphate + Isopentenyldiphosphate -> PPi + H+ + Farnesyldiphosphate | cytosol | 2.5.1.10 | lmo:lmo1363 | -
Heppp Synthase | 4 Isopentenyldiphosphate + Farnesyldiphosphate -> all-trans-Heptaprenyl diphosphate + 4 PPi + 4 H+ | cytosol | 2.5.1.30 | lmo:lmo2640 or sth:STH903 or lmo:lmo1932 or lmo:lmo2641 or lmy:LM5923_2082 | -
Trans,Trans-Farnesyl-Diphosphate:Isopentenyl-Diphosphate Farnesyltranstransferase | Isopentenyldiphosphate + Farnesyldiphosphate -> PPi + H+ + Geranylgeranyl diphosphate | cytosol | 2.5.1.29 | lmo:lmo1363 | -
(E)-4-hydroxy-3-methylbut-2-en-1-yl diphosphate reductase | NADPH + H+ + 1-Hydroxy-2-methyl-2-butenyl 4-diphosphate -> Isopentenyldiphosphate + H2O + NADP | cytosol | 1.17.1.2 | lmn:LM5578_1593 or sth:STH1670 or piv:NCTC13079_00754 | -
Di-Trans,Poly-Cis-Decaprenyl-Diphosphate:Isopentenyl-Diphosphate | trans,trans,cis-Geranylgeranyl diphosphate + 7 Isopentenyldiphosphate -> 7 PPi + 7 H+ + Bactoprenyl diphosphate | cytosol | 2.5.1.31 | lmo:lmo1315 | -
1-Deoxy-D-xylulose-5-phosphate isomeroreductase | 2-C-methyl-D-erythritol4-phosphate + NADP <-> 1-deoxy-D-xylulose5-phosphate + NADPH + H+ | cytosol | 1.1.1.267 | lmo:lmo1317 | -
Cdp-Me Kinase | 4--cytidine5-diphospho-2-C-methyl-D-erythritol + ATP <-> 2-phospho-4--cytidine5-diphospho-2-C-methyl-D-erythritol + ADP + H+ | cytosol | 2.7.1.148 | lmo:lmo0190 | -
Hydroxymethylglutaryl-Coa Reductase | Mevalonic acid + 2 NAD + CoA <-> HMG-CoA + 2 NADH + 2 H+ | cytosol | 1.1.1.88 | lmo:lmo0825 | -
Atp:(R)-5-Phosphomevalonate Phosphotransferase | 5-phosphomevalonate + ATP + H+ <-> ADP + 5-diphosphomevalonate | cytosol | 2.7.4.2 | lmoe:BN418_0012 | -
Atp:(R)-5-Diphosphomevalonate Carboxy-Lyase (Adding Atp; Isopentenyl-Diphosphate-Forming) | 5-diphosphomevalonate + ATP -> Isopentenyldiphosphate + ADP + Phosphate + CO2 | cytosol | 4.1.1.33 | lmo:lmo0011 | -
2-C-methyl-D-erythritol 2,4-cyclodiphosphate synthase | CMP + 2-C-methyl-D-erythritol2-4-cyclodiphosphate -> 2-phospho-4--cytidine5-diphospho-2-C-methyl-D-erythritol | cytosol | 4.6.1.12 | lmn:LM5578_0278 | -